# Cardiolipin Biosynthesis CL(20:2(11Z,14Z)/16:0/18:4(6Z,9Z,12Z,15Z)/18:1(9Z)) (SMP0220698)

Organism: Homo sapiens
Category: Metabolite Pathway / Metabolic

## Summary
Cardiolipin (CL) is an important component of the inner mitochondrial membrane where it constitutes about 20% of the total lipid composition. It is essential for the optimal function of numerous enzymes that are involved in mitochondrial energy metabolism (Wikipedia). Cardiolipin biosynthesis occurs mainly in the mitochondria, but there also exists an alternative synthesis route for CDP-diacylglycerol that takes place in the endoplasmic reticulum. This second route may supplement this pathway. All membrane-localized enzymes are coloured dark green in the image. First, dihydroxyacetone phosphate (or glycerone phosphate) from glycolysis is used by the cytosolic enzyme glycerol-3-phosphate dehydrogenase [NAD(+)] to synthesize sn-glycerol 3-phosphate. Second, the mitochondrial outer membrane enzyme glycerol-3-phosphate acyltransferase esterifies an acyl-group to the sn-1 position of sn-glycerol 3-phosphate to form 1-acyl-sn-glycerol 3-phosphate (lysophosphatidic acid or LPA). Third, the enzyme 1-acyl-sn-glycerol-3-phosphate acyltransferase converts LPA into phosphatidic acid (PA or 1,2-diacyl-sn-glycerol 3-phosphate) by esterifying an acyl-group to the sn-2 position of the glycerol backbone. PA is then transferred to the inner mitochondrial membrane to continue cardiolipin synthesis. Fourth, magnesium-dependent phosphatidate cytidylyltransferase catalyzes the conversion of PA into CDP-diacylglycerol. Fifth, CDP-diacylglycerol--glycerol-3-phosphate 3-phosphatidyltransferase synthesizes phosphatidylglycerophosphate (PGP). Sixth, phosphatidylglycerophosphatase and protein-tyrosine phosphatase dephosphorylates PGP to form phosphatidylglycerol (PG). Last, cardiolipin synthase catalyzes the synthesis of cardiolipin by transferring a phosphatidyl group from a second CDP-diacylglycerol to PG. It requires a divalent metal cation cofactor.

## Reactions among these elements
1. Dihydroxyacetone phosphate + NADH => Glycerol 3-phosphate + NAD; catalyst: Glycerol-3-phosphate dehydrogenase [NAD(+)], cytoplasmic (GPD1)
2. Eicosadienoyl-CoA + Glycerol 3-phosphate => Coenzyme A + LysoPA(20:2(11Z,14Z)/0:0); catalyst: Glycerol-3-phosphate acyltransferase (GPAM)

## Proteins
Glycerol-3-phosphate dehydrogenase [NAD(+)], cytoplasmic (GPD1, P21695); 1-Acyl-sn-glycerol-3-phosphate acyltransferase epsilon (AGPAT5, Q9NUQ2); Phosphatidate cytidylyltransferase 2 (CDS2, O95674); CDP-diacylglycerol--glycerol-3-phosphate 3-phosphatidyltransferase, mitochondrial (PGS1, Q32NB8); Phosphatidylglycerophosphatase and protein-tyrosine phosphatase 1 (PTPMT1, Q8WUK0); Cardiolipin synthase (CRLS1, Q9UJA2); Glycerol-3-phosphate acyltransferase

## Genes in the diagram
GPAM

## Metabolites
Coenzyme A; Cytidine monophosphate; Cytidine triphosphate; Dihydroxyacetone phosphate; Eicosadienoyl-CoA; Glycerol 3-phosphate; Hydrogen Ion; LysoPA(20:2(11Z,14Z)/0:0); NAD; NADH; PA(20:2(11Z,14Z)/16:0); PG(16:0/16:0); Phosphate; Pyrophosphate; Water

## References
PMID 16678169, PMID 21173190, PMID 22409430, PMID 16460752, PMID 24549054, PMID 7772607, PMID 14702039, PMID 17974005